A KEGG organism pathway
Organism: Staphylococcus aureus subsp. aureus SA957 (CA-MRSA) (Prokaryotes > Bacteria > Bacilli > Staphylococcus)
Projected from a reference pathway through KEGG orthologs, so not all of it need apply to this organism.

[Reactions]
- Acetyl-CoA => Acetoacetyl-CoA. 2 Acetyl-CoA <=> CoA + Acetoacetyl-CoA (R00238, EC 2.3.1.9). Catalysed by acetyl-CoA C-acetyltransferase: thl (SA957_0325), SA957_0531.
- 2-Phosphoglycolate => Glycolate. 2-Phosphoglycolate + H2O <=> Glycolate + Orthophosphate (R01334, EC 3.1.3.18). Catalysed by phosphoglycolate phosphatase: SA957_0510, SA957_0528.
- Hydrogen peroxide => Oxygen. 2 Hydrogen peroxide <=> Oxygen + 2 H2O (R00009, EC 1.11.1.6). Catalysed by catalase: katA (SA957_1228).
- Glycine => L-Serine. 5,10-Methylenetetrahydrofolate + Glycine + H2O <=> Tetrahydrofolate + L-Serine (R00945, EC 2.1.2.1). Catalysed by glycine hydroxymethyltransferase: glyA (SA957_1956).
- Hydroxypyruvate => D-Glycerate. D-Glycerate + NAD+ <=> Hydroxypyruvate + NADH + H+ (R01388, EC 1.1.1.26). Catalysed by glyoxylate reductase: SA957_0812.
- Glycine => Ammonia. Glycine + Tetrahydrofolate + NAD+ <=> 5,10-Methylenetetrahydrofolate + Ammonia + CO2 + NADH + H+ (R01221, EC 1.4.1.27). Catalysed by glycine cleavage system P protein (glycine dehydrogenase) subunit 1: SA957_1490; glycine cleavage system P protein (glycine dehydrogenase) subunit 2: SA957_1489; dihydrolipoyl dehydrogenase: pdhD (SA957_0982), bfmBC (SA957_1473); glycine cleavage system T protein (aminomethyltransferase): gcvT (SA957_1491); glycine cleavage system H protein: gcvH (SA957_0761).
- Acetyl-CoA + Oxaloacetate <=> Citrate. Citrate + CoA <=> Acetyl-CoA + H2O + Oxaloacetate (R00351, EC 2.3.3.5). Catalysed by 2-methylcitrate synthase: citZ (SA957_1639).
- Citrate <=> cis-Aconitate. Citrate <=> cis-Aconitate + H2O (R01325, EC 4.2.1.3). Catalysed by aconitate hydratase A / 2-methylisocitrate dehydratase: citB (SA957_1243).
- cis-Aconitate <=> Isocitrate. Isocitrate <=> cis-Aconitate + H2O (R01900, EC 4.2.1.3). Catalysed by aconitate hydratase A / 2-methylisocitrate dehydratase: citB.
- Formate <=> CO2. Formate + NAD+ <=> H+ + CO2 + NADH (R00519, EC 1.17.1.9). Catalysed by formate dehydrogenase major subunit: SA957_2139.
- Glycolate <=> Glyoxylate. Glycolate + NAD+ <=> Glyoxylate + NADH + H+ (R00717, EC 1.1.1.26). Catalysed by glyoxylate reductase: SA957_0812.
- L-Glutamate => L-Glutamine. ATP + L-Glutamate + Ammonia <=> ADP + Orthophosphate + L-Glutamine (R00253, EC 6.3.1.2). Catalysed by glutamine synthetase: glnA (SA957_1196).
- D-Glycerate => 2-Phospho-D-glycerate. D-Glycerate + ATP <=> 2-Phospho-D-glycerate + ADP (R08572, EC 2.7.1.165). Catalysed by glycerate 2-kinase: SA957_0696, SA957_2267.
- Acetate => Acetyl-CoA. ATP + Acetate + CoA <=> AMP + Diphosphate + Acetyl-CoA (R00235, EC 6.2.1.1). Catalysed by acetyl-CoA synthetase: acsA (SA957_1678), SA957_2447.

Name of this pathway: Glyoxylate and dicarboxylate metabolism - Staphylococcus aureus subsp. aureus SA957 (CA-MRSA)
KEGG pathway sauu00630
Class: Metabolism > Carbohydrate metabolism

[Modules complete in this genome]
- Glycine cleavage system (M00621)
